One subsystem of Path2Models BMID000000141834, a genome-scale metabolic model of Corynebacterium diphtheriae (strain INCA 402): 12 reactions and 11 genes.
The model assigns no subsystems; reactions are grouped by the KEGG pathway of their KEGG reaction, so a group may be only a fragment of its pathway. Arrows are two-way because the pipeline did not curate directions.

1. ATP:FMN adenylyltransferase, EC 2.7.7.2
   H(+) + ATP + flavin mononucleotide <=> diphosphate(3-) + FAD  (intracellular)
   Genes: CDB402_1380 or MetaCyc_GI1X_1411_MONOMER
   KEGG R00161

2. GTP 7,8-8,9-dihydrolase (diphosphate-forming), EC 3.5.4.25
   3 H2O + GTP <=> 2 H(+) + diphosphate(3-) + formate + 2,5-diamino-4-hydroxy-6-(5-phosphonatoribosylamino)pyrimidine(3-)  (intracellular)
   Genes: CDB402_1221 or MetaCyc_GI1X_1250_MONOMER
   KEGG R00425

3. 2,5-Diamino-6-hydroxy-4-(5-phosphoribosylamino)-pyrimidine 2-aminohydrolase, EC 3.5.4.26
   H(+) + H2O + 2,5-diamino-4-hydroxy-6-(5-phosphonatoribosylamino)pyrimidine(3-) <=> NH4(+) + 5-amino-6-(5-phospho-D-ribosylamino)uracil  (intracellular)
   Genes: CDB402_1223 or MetaCyc_GI1X_1252_MONOMER
   KEGG R03459

4. 5-amino-6-(5-phosphoribitylamino)uracil:NADP+ 1'-oxidoreductase, EC 1.1.1.193
   H(+) + 5-amino-6-(5-phospho-D-ribosylamino)uracil + NADPH <=> 5-amino-6-(5-phospho-D-ribitylamino)uracil + NADP(+)  (intracellular)
   Genes: CDB402_1223 or MetaCyc_GI1X_1252_MONOMER
   KEGG R03458

5. R07280, EC 3.1.3.-
   5-amino-6-(D-ribitylamino)uracil + phosphate <=> 5-amino-6-(5-phospho-D-ribitylamino)uracil + H2O  (intracellular)
   KEGG R07280

6. FMNH2:NADP+ oxidoreductase, EC 1.5.1.-, 1.5.1.29, 1.5.1.38, 1.5.1.39
   2 H(+) + flavin mononucleotide + NADPH <=> FMNH2 + NADP(+)  (intracellular)
   Genes: CDB402_1347
   KEGG R05706

7. FMNH2:NAD+ oxidoreductase, EC 1.5.1.-, 1.5.1.29, 1.5.1.39, 1.5.1.41, 1.5.1.42
   2 H(+) + NADH(2-) + flavin mononucleotide <=> FMNH2 + NAD(+)  (intracellular)
   Genes: CDB402_1347
   KEGG R05705

8. D-ribulose 5-phosphate formate-lyase (L-3,4-dihydroxybutan-2-one 4-phosphate-forming), EC 4.1.99.12
   H(+) + 1-deoxy-L-glycero-tetrulose 4-phosphate + formate <=> D-ribulose 5-phosphate(2-)  (intracellular)
   Genes: CDB402_1221 or MetaCyc_GI1X_1250_MONOMER
   KEGG R07281

9. ATP:riboflavin 5'-phosphotransferase, EC 2.7.1.26
   H(+) + flavin mononucleotide + ADP <=> riboflavin + ATP  (intracellular)
   Genes: CDB402_1380 or MetaCyc_GI1X_1411_MONOMER
   KEGG R00549

10. 6,7-Dimethyl-8-(1-D-ribityl)lumazine:6,7-dimethyl-8-(1-D-ribityl)lumazine 2,3-butanediyltransferase, EC 2.5.1.9
   H(+) + riboflavin + 5-amino-6-(D-ribitylamino)uracil <=> H(+) + 2 6,7-dimethyl-8-(1-D-ribityl)lumazine  (intracellular)
   Genes: CDB402_1222 or MetaCyc_GI1X_1249_MONOMER or MetaCyc_GI1X_1251_MONOMER
   KEGG R00066

11. 5-amino-6-(D-ribitylamino)uracil butanedionetransferase, EC 2.5.1.78, 2.5.1.9
   H(+) + 6,7-dimethyl-8-(1-D-ribityl)lumazine + 2 H2O + phosphate <=> H(+) + 1-deoxy-L-glycero-tetrulose 4-phosphate + 5-amino-6-(D-ribitylamino)uracil  (intracellular)
   Genes: CDB402_1220 or MetaCyc_GI1X_1249_MONOMER
   KEGG R04457

12. CTP:riboflavin 5'-phosphotransferase, EC 2.7.1.161
   H(+) + CDP + flavin mononucleotide <=> riboflavin + CTP(3-)  (intracellular)
   Genes: CDB402_1380
   KEGG R08574

Subsystem: Riboflavin metabolism